A KEGG organism pathway
Organism: Pseudomonas antarctica (Prokaryotes > Bacteria > other Gammaproteobacteria > Pseudomonas) (part 5 of 10)
Projected from a reference pathway through KEGG orthologs, so not all of it need apply to this organism.

[Reaction sequence 68]
1. D-Fructose 6-phosphate <=> D-Mannose 6-phosphate. D-Mannose 6-phosphate <=> D-Fructose 6-phosphate (R00772, EC 5.3.1.8). Catalysed by mannose-1-phosphate guanylyltransferase / mannose-6-phosphate isomerase: A7J50_0981, A7J50_2093.
2. D-Mannose 6-phosphate <=> D-Mannose 1-phosphate (R01818, EC 5.4.2.8). Catalysed by phosphomannomutase / phosphoglucomutase: A7J50_5720.
3. D-Mannose 1-phosphate <=> GDP-mannose. GTP + D-Mannose 1-phosphate <=> Diphosphate + GDP-mannose (R00885, EC 2.7.7.13). Catalysed by mannose-1-phosphate guanylyltransferase / mannose-6-phosphate isomerase: A7J50_0981, A7J50_2093.

[Reaction sequence 69]
1. L-Serine <=> O-Acetyl-L-serine. L-Serine + Acetyl-CoA <=> O-Acetyl-L-serine + CoA (R00586, EC 2.3.1.30). Catalysed by serine O-acetyltransferase: A7J50_0239, A7J50_4322, A7J50_4838.
2. O-Acetyl-L-serine + Hydrogen sulfide <=> L-Cysteine. O-Acetyl-L-serine + Hydrogen sulfide <=> L-Cysteine + Acetate (R00897, EC 2.5.1.47). Catalysed by cysteine synthase: A7J50_1469, A7J50_1664, A7J50_4321.

[Reaction sequence 70]
1. L-Serine + L-Homocysteine <=> L-Cystathionine. L-Serine + L-Homocysteine <=> L-Cystathionine + H2O (R01290, EC 4.2.1.22). Catalysed by cystathionine beta-synthase: A7J50_3129.
2. L-Cystathionine <=> L-Cysteine. L-Cystathionine + H2O <=> L-Cysteine + Ammonia + 2-Oxobutanoate (R01001, EC 4.4.1.1). Catalysed by cystathionine gamma-lyase: A7J50_3130.

[Reaction sequence 71]
1. L-Glutamate <=> gamma-L-Glutamyl-L-cysteine. ATP + L-Glutamate + L-Cysteine <=> ADP + Orthophosphate + gamma-L-Glutamyl-L-cysteine (R00894, EC 6.3.2.2). Catalysed by glutamate---cysteine ligase: A7J50_0247.
2. gamma-L-Glutamyl-L-cysteine <=> Glutathione. ATP + gamma-L-Glutamyl-L-cysteine + Glycine <=> ADP + Orthophosphate + Glutathione (R00497, EC 6.3.2.3). Catalysed by glutathione synthase: A7J50_5484.

[Reaction sequence 72]
1. Anthranilate <=> Catechol. Anthranilate + Oxygen + NADH + H+ <=> Catechol + Ammonia + CO2 + NAD+ (R00823, EC 1.14.12.1). Catalysed by anthranilate 1,2-dioxygenase (deaminating, decarboxylating) large subunit: A7J50_4940; anthranilate 1,2-dioxygenase (deaminating, decarboxylating) small subunit: A7J50_4941; anthranilate 1,2-dioxygenase reductase component: A7J50_4942. Alternatively: Anthranilate + Oxygen + NADPH + H+ <=> Catechol + Ammonia + CO2 + NADP+ (R00825, EC 1.14.12.1). Catalysed by anthranilate 1,2-dioxygenase (deaminating, decarboxylating) large subunit: A7J50_4940; anthranilate 1,2-dioxygenase (deaminating, decarboxylating) small subunit: A7J50_4941; anthranilate 1,2-dioxygenase reductase component: A7J50_4942.

[Reaction sequence 73]
1. Acetyl-CoA <=> Acetyl phosphate. Acetyl-CoA + Orthophosphate <=> CoA + Acetyl phosphate (R00230, EC 2.3.1.8). Catalysed by phosphate acetyltransferase: A7J50_0768.
2. Acetyl phosphate <=> Acetate. ATP + Acetate <=> ADP + Acetyl phosphate (R00315, EC 2.7.2.1). Catalysed by acetate kinase: A7J50_2950.

[Reaction sequence 74]
1. L-Proline <=> (S)-1-Pyrroline-5-carboxylate. L-Proline + Quinone <=> (S)-1-Pyrroline-5-carboxylate + Hydroquinone (R01253, EC 1.5.5.2). Catalysed by RHH-type transcriptional regulator, proline utilization regulon repressor / proline dehydrogenase / delta 1-pyrroline-5-carboxylate dehydrogenase: A7J50_0440.
2. (S)-1-Pyrroline-5-carboxylate <=> L-Glutamate 5-semialdehyde. L-Glutamate 5-semialdehyde <=> (S)-1-Pyrroline-5-carboxylate + H2O (R03314). Non-enzymatic.
3. L-Glutamate 5-semialdehyde <=> L-Glutamate. L-Glutamate 5-semialdehyde + NADP+ + H2O <=> L-Glutamate + NADPH + H+ (R13148, EC 1.2.1.88). Catalysed by RHH-type transcriptional regulator, proline utilization regulon repressor / proline dehydrogenase / delta 1-pyrroline-5-carboxylate dehydrogenase: A7J50_0440.

[Reaction sequence 75]
1. Uroporphyrinogen III <=> Precorrin 2. Reaction R03194 (A7J50_3431, A7J50_4308, A7J50_5662), as in step 6 of reaction sequence 19.
2. Precorrin 2 <=> Precorrin 3A. S-Adenosyl-L-methionine + Precorrin 2 <=> S-Adenosyl-L-homocysteine + Precorrin 3A + H+ (R03948, EC 2.1.1.130). Catalysed by precorrin-2/cobalt-factor-2 C20-methyltransferase: A7J50_0588.
3. Precorrin 3A <=> Precorrin 3B. Precorrin 3A + Oxygen + NADH + H+ <=> Precorrin 3B + NAD+ + H2O (R05217, EC 1.14.13.83). Catalysed by precorrin-3B synthase: A7J50_0586.
4. Precorrin 3B <=> Precorrin 4. S-Adenosyl-L-methionine + Precorrin 3B <=> S-Adenosyl-L-homocysteine + Precorrin 4 (R05180, EC 2.1.1.131). Catalysed by cobalt-precorrin 5A hydrolase / cobalt-factor III methyltransferase / precorrin-3B C17-methyltransferase: A7J50_0589.
5. Precorrin 4 <=> Precorrin 5. S-Adenosyl-L-methionine + Precorrin 4 <=> S-Adenosyl-L-homocysteine + Precorrin 5 (R05181, EC 2.1.1.133). Catalysed by precorrin-4/cobalt-precorrin-4 C11-methyltransferase: A7J50_2430.
6. Precorrin 5 <=> Precorrin 6X. Precorrin 6X + Acetate + S-Adenosyl-L-homocysteine <=> Precorrin 5 + S-Adenosyl-L-methionine + H2O (R05219, EC 2.1.1.152). Catalysed by precorrin-6A synthase: A7J50_3325.
7. Precorrin 6X <=> Precorrin 6Y. Precorrin 6Y + NADP+ <=> Precorrin 6X + NADPH + H+ (R05150, EC 1.3.1.54). Catalysed by precorrin-6A/cobalt-precorrin-6A reductase: A7J50_0584.
8. Precorrin 6Y <=> Precorrin 8X. 2 S-Adenosyl-L-methionine + Precorrin 6Y <=> 2 S-Adenosyl-L-homocysteine + Precorrin 8X + CO2 (R05149, EC 2.1.1.132). Catalysed by precorrin-6B C5,15-methyltransferase / cobalt-precorrin-6B C5,C15-methyltransferase: A7J50_0585.
9. Precorrin 8X <=> Hydrogenobyrinate (R05177, EC 5.4.99.61). Catalysed by precorrin-8X/cobalt-precorrin-8 methylmutase: A7J50_0587.
10. Hydrogenobyrinate <=> Hydrogenobyrinate a,c diamide. Hydrogenobyrinate + 2 L-Glutamine + 2 ATP + 2 H2O <=> Hydrogenobyrinate a,c diamide + 2 Orthophosphate + 2 L-Glutamate + 2 ADP (R05224, EC 6.3.5.9). Catalysed by cobyrinic acid a,c-diamide synthase: A7J50_4170.
11. Hydrogenobyrinate a,c diamide <=> Cob(II)yrinate a,c diamide. Hydrogenobyrinate a,c diamide + Cobalt ion + ATP + H2O <=> Cob(II)yrinate a,c diamide + Orthophosphate + ADP + H+ (R05227, EC 6.6.1.2). Catalysed by cobaltochelatase CobN: A7J50_2435.

[Reaction sequence 76 (genes listed for only part of it)]
1. Uroporphyrinogen III <=> Precorrin 2. Reaction R03194 (A7J50_3431, A7J50_4308, A7J50_5662), as in step 6 of reaction sequence 19.
2. Precorrin 2 <=> Sirohydrochlorin. Reaction R03947 (A7J50_3431), as in step 7 of reaction sequence 19.
3. Sirohydrochlorin <=> Cobalt-sirohydrochlorin. Reaction R05807. No gene is listed for this step.
4. Cobalt-sirohydrochlorin <=> Cobalt-factor III. Cobalt-sirohydrochlorin + S-Adenosyl-L-methionine <=> Cobalt-factor III + S-Adenosyl-L-homocysteine (R05808, EC 2.1.1.151). Catalysed by precorrin-2/cobalt-factor-2 C20-methyltransferase: A7J50_0588.
5. Cobalt-factor III <=> Cobalt-precorrin 4. S-Adenosyl-L-methionine + Cobalt-factor III + Reduced acceptor <=> S-Adenosyl-L-homocysteine + Cobalt-precorrin 4 + Acceptor (R11580, EC 2.1.1.272). Catalysed by cobalt-precorrin 5A hydrolase / cobalt-factor III methyltransferase / precorrin-3B C17-methyltransferase: A7J50_0589.
6. Cobalt-precorrin 4 <=> Cobalt-precorrin 5A. Cobalt-precorrin 4 + S-Adenosyl-L-methionine <=> Cobalt-precorrin 5A + S-Adenosyl-L-homocysteine (R05810, EC 2.1.1.271). Catalysed by precorrin-4/cobalt-precorrin-4 C11-methyltransferase: A7J50_2430.
7. Cobalt-precorrin 5A <=> Cobalt-precorrin 5B. Cobalt-precorrin 5A + H2O <=> Cobalt-precorrin 5B + Acetaldehyde (R07772, EC 3.7.1.12). Catalysed by cobalt-precorrin 5A hydrolase: A7J50_2431; cobalt-precorrin 5A hydrolase / cobalt-factor III methyltransferase / precorrin-3B C17-methyltransferase: A7J50_0589.
8. Cobalt-precorrin 5B <=> Cobalt-precorrin 6. Reaction R07773. No gene is listed for this step.
9. Cobalt-precorrin 6 <=> Cobalt-dihydro-precorrin 6. Cobalt-precorrin 6 + NADH + H+ <=> Cobalt-dihydro-precorrin 6 + NAD+ (R05812, EC 1.3.1.106). Catalysed by precorrin-6A/cobalt-precorrin-6A reductase: A7J50_0584.
10. Cobalt-dihydro-precorrin 6 <=> Cobalt-precorrin 7. Cobalt-dihydro-precorrin 6 + S-Adenosyl-L-methionine <=> Cobalt-precorrin 7 + S-Adenosyl-L-homocysteine + CO2 (R07774, EC 2.1.1.196). Catalysed by precorrin-6B C5,15-methyltransferase / cobalt-precorrin-6B C5,C15-methyltransferase: A7J50_0585.
11. Cobalt-precorrin 7 <=> Cobalt-precorrin 8. Cobalt-precorrin 7 + S-Adenosyl-L-methionine <=> Cobalt-precorrin 8 + S-Adenosyl-L-homocysteine (R07775, EC 2.1.1.289). Catalysed by precorrin-6B C5,15-methyltransferase / cobalt-precorrin-6B C5,C15-methyltransferase: A7J50_0585.
12. Cobalt-precorrin 8 <=> Cobyrinate (R05814, EC 5.4.99.60). Catalysed by precorrin-8X/cobalt-precorrin-8 methylmutase: A7J50_0587.
13. Cobyrinate <=> Cob(II)yrinate a,c diamide. Cobyrinate + 2 L-Glutamine + 2 ATP + 2 H2O <=> Cob(II)yrinate a,c diamide + 2 L-Glutamate + 2 ADP + 2 Orthophosphate (R05815, EC 6.3.5.11). Catalysed by cobyrinic acid a,c-diamide synthase: A7J50_4170.

[Reaction sequence 77 (genes listed for only part of it)]
1. L-Aspartate <=> 4-Phospho-L-aspartate. Reaction R00480 (A7J50_4510), as in step 1 of reaction sequence 9.
2. 4-Phospho-L-aspartate <=> L-Aspartate 4-semialdehyde. Reaction R02291 (A7J50_3873), as in step 2 of reaction sequence 9.
3. L-Aspartate 4-semialdehyde <=> L-Homoserine. Reaction R01773 (A7J50_4774), as in step 3 of reaction sequence 28. Alternatively: Reaction R01775 (A7J50_4774), as in step 3 of reaction sequence 28.
4. L-Homoserine <=> O-Succinyl-L-homoserine. Succinyl-CoA + L-Homoserine <=> CoA + O-Succinyl-L-homoserine (R01777, EC 2.3.1.46). Catalysed by homoserine O-acetyltransferase/O-succinyltransferase: A7J50_5497.
5. O-Succinyl-L-homoserine <=> L-Cystathionine. Reaction R03260. No gene is listed for this step.
6. From the product of step 3: L-Homoserine <=> O-Phospho-L-homoserine. Reaction R01771 (A7J50_0080), as in step 4 of reaction sequence 28.
7. O-Phospho-L-homoserine <=> L-Cystathionine. Reaction R13363. No gene is listed for this step.
8. L-Cystathionine <=> L-Homocysteine. L-Cystathionine + H2O <=> L-Homocysteine + Ammonia + Pyruvate (R01286, EC 4.4.1.13). Catalysed by cysteine-S-conjugate beta-lyase: A7J50_2710; cysteine-S-conjugate beta-lyase: A7J50_2695.
9. L-Homocysteine <=> L-Methionine. 5-Methyltetrahydrofolate + L-Homocysteine <=> Tetrahydrofolate + L-Methionine (R00946, EC 2.1.1.13). Catalysed by 5-methyltetrahydrofolate--homocysteine methyltransferase: A7J50_2427. Alternatively: 5-Methyltetrahydropteroyltri-L-glutamate + L-Homocysteine <=> Tetrahydropteroyltri-L-glutamate + L-Methionine (R04405, EC 2.1.1.14). Catalysed by 5-methyltetrahydropteroyltriglutamate--homocysteine methyltransferase: A7J50_2527.

[Reaction sequence 78 (genes listed for only part of it)]
1. Acetyl-CoA <=> Pyruvate. Reaction R01196 or R10866. No gene is listed for this step.
2. Pyruvate <=> Phosphoenolpyruvate. ATP + Pyruvate + H2O <=> AMP + Phosphoenolpyruvate + Orthophosphate (R00199, EC 2.7.9.2). Catalysed by pyruvate, water dikinase: A7J50_4316.
3. Phosphoenolpyruvate <=> Oxaloacetate. Orthophosphate + Oxaloacetate <=> H2O + Phosphoenolpyruvate + CO2 (R00345, EC 4.1.1.31). Catalysed by phosphoenolpyruvate carboxylase: A7J50_1285, A7J50_2326.
  Alternative to steps 2-3: Pyruvate <=> Oxaloacetate. ATP + Pyruvate + HCO3- <=> ADP + Orthophosphate + Oxaloacetate (R00344, EC 6.4.1.1). Catalysed by pyruvate carboxylase subunit A: A7J50_5806; pyruvate carboxylase subunit B: A7J50_5805.
4. Oxaloacetate <=> (S)-Malate. Reaction R00342. No gene is listed for this step.
5. (S)-Malate <=> Fumarate. Reaction R01082 (A7J50_4721, A7J50_0878, A7J50_3991), as in step 9 of reaction sequence 3.
6. Fumarate <=> Succinate. Reaction R02164 (A7J50_1952, A7J50_1953, A7J50_1950, A7J50_1951), as in step 8 of reaction sequence 3.
7. Succinate <=> Succinyl-CoA. Reaction R00405 (A7J50_1958, A7J50_1957), as in step 7 of reaction sequence 3.
8. Succinyl-CoA <=> 2-Oxoglutarate. Reaction R01197. No gene is listed for this step.
9. 2-Oxoglutarate <=> Isocitrate. Reaction R00267 (A7J50_3443, A7J50_3444), as in step 3 of reaction sequence 3.
10. Isocitrate <=> cis-Aconitate. Reaction R01900 (A7J50_1666, A7J50_3192), as in step 2 of reaction sequence 3.
11. cis-Aconitate <=> Citrate. Reaction R01325 (A7J50_1666, A7J50_3192), as in step 2 of reaction sequence 3.
12. Citrate <=> (3S)-Citryl-CoA. Reaction R01322. No gene is listed for this step.
13. (3S)-Citryl-CoA <=> Oxaloacetate + Acetyl-CoA. Reaction R00354. No gene is listed for this step.

[Reaction sequence 79 (genes listed for only part of it)]
1. UDP-N-acetyl-alpha-D-glucosamine <=> UDP-3-O-(3-hydroxytetradecanoyl)-N-acetylglucosamine. (3R)-3-Hydroxytetradecanoyl-[acyl-carrier protein] + UDP-N-acetyl-alpha-D-glucosamine <=> Acyl-carrier protein + UDP-3-O-(3-hydroxytetradecanoyl)-N-acetylglucosamine (R04567, EC 2.3.1.129). Catalysed by UDP-N-acetylglucosamine acyltransferase: A7J50_1419.
2. UDP-3-O-(3-hydroxytetradecanoyl)-N-acetylglucosamine <=> UDP-3-O-(3-hydroxytetradecanoyl)-D-glucosamine. UDP-3-O-(3-hydroxytetradecanoyl)-N-acetylglucosamine + H2O <=> UDP-3-O-(3-hydroxytetradecanoyl)-D-glucosamine + Acetate (R04587, EC 3.5.1.108). Catalysed by UDP-3-O-[3-hydroxymyristoyl] N-acetylglucosamine deacetylase: A7J50_0953.
3. UDP-3-O-(3-hydroxytetradecanoyl)-D-glucosamine <=> UDP-2,3-bis(3-hydroxytetradecanoyl)glucosamine. UDP-3-O-(3-hydroxytetradecanoyl)-D-glucosamine + (3R)-3-Hydroxytetradecanoyl-[acyl-carrier protein] <=> UDP-2,3-bis(3-hydroxytetradecanoyl)glucosamine + Acyl-carrier protein (R04550, EC 2.3.1.191). Catalysed by UDP-3-O-[3-hydroxymyristoyl] glucosamine N-acyltransferase: A7J50_1417.
4. UDP-2,3-bis(3-hydroxytetradecanoyl)glucosamine <=> Lipid X. UDP-2,3-bis(3-hydroxytetradecanoyl)glucosamine + H2O <=> UMP + Lipid X (R04549, EC 3.6.1.54). Catalysed by UDP-2,3-diacylglucosamine hydrolase: A7J50_3534.
5. UDP-2,3-bis(3-hydroxytetradecanoyl)glucosamine + Lipid X <=> Lipid A disaccharide. UDP-2,3-bis(3-hydroxytetradecanoyl)glucosamine + Lipid X <=> UDP + Lipid A disaccharide (R04606, EC 2.4.1.182). Catalysed by lipid-A-disaccharide synthase: A7J50_1420.
6. Lipid A disaccharide <=> 2,3,2'3'-Tetrakis(3-hydroxytetradecanoyl)-D-glucosaminyl-1,6-beta-D-glucosamine 1,4'-bisphosphate. ATP + Lipid A disaccharide <=> ADP + 2,3,2'3'-Tetrakis(3-hydroxytetradecanoyl)-D-glucosaminyl-1,6-beta-D-glucosamine 1,4'-bisphosphate (R04657, EC 2.7.1.130). Catalysed by tetraacyldisaccharide 4'-kinase: A7J50_3405.
7. 2,3,2'3'-Tetrakis(3-hydroxytetradecanoyl)-D-glucosaminyl-1,6-beta-D-glucosamine 1,4'-bisphosphate <=> 3-Deoxy-D-manno-octulosonyl-lipid IV(A). 2,3,2'3'-Tetrakis(3-hydroxytetradecanoyl)-D-glucosaminyl-1,6-beta-D-glucosamine 1,4'-bisphosphate + CMP-3-deoxy-D-manno-octulosonate <=> 3-Deoxy-D-manno-octulosonyl-lipid IV(A) + CMP (R04658, EC 2.4.99.12). Catalysed by 3-deoxy-D-manno-octulosonic-acid transferase: A7J50_0477.
8. 3-Deoxy-D-manno-octulosonyl-lipid IV(A) <=> KDO2-lipid IVA. 3-Deoxy-D-manno-octulosonyl-lipid IV(A) + CMP-3-deoxy-D-manno-octulosonate <=> KDO2-lipid IVA + CMP (R05074, EC 2.4.99.13). Catalysed by 3-deoxy-D-manno-octulosonic-acid transferase: A7J50_0477.
9. KDO2-lipid IVA <=> Lauroyl-KDO2-lipid IV(A). Reaction R05146. No gene is listed for this step.
10. Lauroyl-KDO2-lipid IV(A) <=> KDO2-lipid A. Reaction R05075. No gene is listed for this step.

[Reaction sequence 80 (genes listed for only part of it)]
1. D-Glyceraldehyde 3-phosphate + Pyruvate <=> 1-Deoxy-D-xylulose 5-phosphate. Pyruvate + D-Glyceraldehyde 3-phosphate <=> 1-Deoxy-D-xylulose 5-phosphate + CO2 (R05636, EC 2.2.1.7). Catalysed by 1-deoxy-D-xylulose-5-phosphate synthase: A7J50_5186.
2. 1-Deoxy-D-xylulose 5-phosphate <=> 2-C-Methyl-D-erythritol 4-phosphate. 2-C-Methyl-D-erythritol 4-phosphate + NADP+ <=> 1-Deoxy-D-xylulose 5-phosphate + NADPH + H+ (R05688, EC 1.1.1.267). Catalysed by 1-deoxy-D-xylulose-5-phosphate reductoisomerase: A7J50_1413.
3. 2-C-Methyl-D-erythritol 4-phosphate <=> 4-(Cytidine 5'-diphospho)-2-C-methyl-D-erythritol. 2-C-Methyl-D-erythritol 4-phosphate + CTP <=> 4-(Cytidine 5'-diphospho)-2-C-methyl-D-erythritol + Diphosphate (R05633, EC 2.7.7.60). Catalysed by 2-C-methyl-D-erythritol 4-phosphate cytidylyltransferase: A7J50_1429.
4. 4-(Cytidine 5'-diphospho)-2-C-methyl-D-erythritol <=> 2-Phospho-4-(cytidine 5'-diphospho)-2-C-methyl-D-erythritol. 4-(Cytidine 5'-diphospho)-2-C-methyl-D-erythritol + ATP <=> 2-Phospho-4-(cytidine 5'-diphospho)-2-C-methyl-D-erythritol + ADP (R05634, EC 2.7.1.148). Catalysed by 4-diphosphocytidyl-2-C-methyl-D-erythritol kinase: A7J50_0738.
5. 2-Phospho-4-(cytidine 5'-diphospho)-2-C-methyl-D-erythritol <=> 2-C-Methyl-D-erythritol 2,4-cyclodiphosphate. 2-Phospho-4-(cytidine 5'-diphospho)-2-C-methyl-D-erythritol <=> 2-C-Methyl-D-erythritol 2,4-cyclodiphosphate + CMP (R05637, EC 4.6.1.12). Catalysed by 2-C-methyl-D-erythritol 2,4-cyclodiphosphate synthase: A7J50_1433.
6. 2-C-Methyl-D-erythritol 2,4-cyclodiphosphate <=> 1-Hydroxy-2-methyl-2-butenyl 4-diphosphate. 2-C-Methyl-D-erythritol 2,4-cyclodiphosphate + 2 Reduced ferredoxin <=> 1-Hydroxy-2-methyl-2-butenyl 4-diphosphate + H2O + 2 Oxidized ferredoxin (R08689, EC 1.17.7.1). Catalysed by (E)-4-hydroxy-3-methylbut-2-enyl-diphosphate synthase: A7J50_4825. Alternatively: 1-Hydroxy-2-methyl-2-butenyl 4-diphosphate + H2O + Oxidized flavodoxin <=> 2-C-Methyl-D-erythritol 2,4-cyclodiphosphate + Reduced flavodoxin (R10859, EC 1.17.7.3). Catalysed by (E)-4-hydroxy-3-methylbut-2-enyl-diphosphate synthase: A7J50_4825.
7. 1-Hydroxy-2-methyl-2-butenyl 4-diphosphate <=> Isopentenyl diphosphate. 1-Hydroxy-2-methyl-2-butenyl 4-diphosphate + 2 Reduced ferredoxin + 2 H+ <=> Isopentenyl diphosphate + 2 Oxidized ferredoxin + H2O (R05884, EC 1.17.7.4). Catalysed by 4-hydroxy-3-methylbut-2-en-1-yl diphosphate reductase: A7J50_0776.
8. Isopentenyl diphosphate <=> Dimethylallyl diphosphate. Reaction R01123. No gene is listed for this step.

[Reaction sequence 81 (genes listed for only part of it)]
1. Malonyl-[acyl-carrier protein] <=> Malonyl-[acp] methyl ester. S-Adenosyl-L-methionine + Malonyl-[acyl-carrier protein] <=> S-Adenosyl-L-homocysteine + Malonyl-[acp] methyl ester (R09543, EC 2.1.1.197). Catalysed by malonyl-CoA O-methyltransferase: A7J50_5344.
2. Malonyl-[acp] methyl ester <=> 3-Ketoglutaryl-[acp] methyl ester. Malonyl-[acp] methyl ester + Malonyl-[acyl-carrier protein] <=> 3-Ketoglutaryl-[acp] methyl ester + CO2 + Acyl-carrier protein (R10115, EC 2.3.1.179, 2.3.1.41). Catalysed by 3-oxoacyl-[acyl-carrier-protein] synthase I: A7J50_0412, A7J50_1970; 3-oxoacyl-[acyl-carrier-protein] synthase II: A7J50_0409, A7J50_4468.
3. 3-Ketoglutaryl-[acp] methyl ester <=> 3-Hydroxyglutaryl-[acp] methyl ester. 3-Ketoglutaryl-[acp] methyl ester + NADPH + H+ <=> 3-Hydroxyglutaryl-[acp] methyl ester + NADP+ (R10116, EC 1.1.1.100). Catalysed by 3-oxoacyl-[acyl-carrier protein] reductase: A7J50_0410, A7J50_0636, A7J50_1082, A7J50_1083, A7J50_2579, A7J50_3691, A7J50_4345, A7J50_4470.
4. 3-Hydroxyglutaryl-[acp] methyl ester <=> Enoylglutaryl-[acp] methyl ester. 3-Hydroxyglutaryl-[acp] methyl ester <=> Enoylglutaryl-[acp] methyl ester + H2O (R10117, EC 4.2.1.59). Catalysed by 3-hydroxyacyl-[acyl-carrier-protein] dehydratase: A7J50_1418.
5. Enoylglutaryl-[acp] methyl ester <=> Glutaryl-[acp] methyl ester. Reaction R10118. No gene is listed for this step.
6. Glutaryl-[acp] methyl ester <=> 3-Ketopimeloyl-[acp] methyl ester. Glutaryl-[acp] methyl ester + Malonyl-[acyl-carrier protein] <=> 3-Ketopimeloyl-[acp] methyl ester + CO2 + Acyl-carrier protein (R10119, EC 2.3.1.179, 2.3.1.41). Catalysed by 3-oxoacyl-[acyl-carrier-protein] synthase I: A7J50_0412, A7J50_1970; 3-oxoacyl-[acyl-carrier-protein] synthase II: A7J50_0409, A7J50_4468.
7. 3-Ketopimeloyl-[acp] methyl ester <=> 3-Hydroxypimeloyl-[acp] methyl ester. 3-Ketopimeloyl-[acp] methyl ester + NADPH + H+ <=> 3-Hydroxypimeloyl-[acp] methyl ester + NADP+ (R10120, EC 1.1.1.100). Catalysed by 3-oxoacyl-[acyl-carrier protein] reductase: A7J50_0410, A7J50_0636, A7J50_1082, A7J50_1083, A7J50_2579, A7J50_3691, A7J50_4345, A7J50_4470.
8. 3-Hydroxypimeloyl-[acp] methyl ester <=> Enoylpimeloyl-[acp] methyl ester. 3-Hydroxypimeloyl-[acp] methyl ester <=> Enoylpimeloyl-[acp] methyl ester + H2O (R10121, EC 4.2.1.59). Catalysed by 3-hydroxyacyl-[acyl-carrier-protein] dehydratase: A7J50_1418.
9. Enoylpimeloyl-[acp] methyl ester <=> Pimeloyl-[acyl-carrier protein] methyl ester. Reaction R10122. No gene is listed for this step.
10. Pimeloyl-[acyl-carrier protein] methyl ester <=> Pimeloyl-[acyl-carrier protein]. Pimeloyl-[acyl-carrier protein] methyl ester + H2O <=> Pimeloyl-[acyl-carrier protein] + Methanol (R09725, EC 3.1.1.85). Catalysed by pimeloyl-[acyl-carrier protein] methyl ester esterase: A7J50_5345.

[Reaction sequence 82 (genes listed for only part of it)]
1. Sulfur-carrier protein <=> Adenylyl-[sulfur-carrier protein]. Reaction R07459. No gene is listed for this step.
2. Adenylyl-[sulfur-carrier protein] <=> Thiocarboxy-[sulfur-carrier protein]. [Enzyme]-S-sulfanylcysteine + Adenylyl-[sulfur-carrier protein] + Reduced acceptor <=> AMP + Thiocarboxy-[sulfur-carrier protein] + [Enzyme]-cysteine + Acceptor (R07461, EC 2.8.1.4). Catalysed by tRNA uracil 4-sulfurtransferase: A7J50_0335.
3. New starting compound: Glycine <=> Iminoglycine. Glycine + Oxygen <=> Iminoglycine + Hydrogen peroxide (R07463, EC 1.4.3.19). Catalysed by glycine oxidase: A7J50_0782.
4. 1-Deoxy-D-xylulose 5-phosphate + Iminoglycine + Thiocarboxy-[sulfur-carrier protein] <=> 2-[(2R,5Z)-2-Carboxy-4-methylthiazol-5(2H)-ylidene]ethyl phosphate. 1-Deoxy-D-xylulose 5-phosphate + Iminoglycine + Thiocarboxy-[sulfur-carrier protein] <=> 2-[(2R,5Z)-2-Carboxy-4-methylthiazol-5(2H)-ylidene]ethyl phosphate + Sulfur-carrier protein + 2 H2O (R10247, EC 2.8.1.10). Catalysed by thiazole synthase: A7J50_5504.
5. 2-[(2R,5Z)-2-Carboxy-4-methylthiazol-5(2H)-ylidene]ethyl phosphate <=> 2-(2-Carboxy-4-methylthiazol-5-yl)ethyl phosphate. Reaction R09977. No gene is listed for this step.
6. New starting compound: Aminoimidazole ribotide <=> 4-Amino-2-methyl-5-(phosphooxymethyl)pyrimidine. Aminoimidazole ribotide + S-Adenosyl-L-methionine <=> 4-Amino-2-methyl-5-(phosphooxymethyl)pyrimidine + 5'-Deoxyadenosine + L-Methionine + Formate + CO (R03472, EC 4.1.99.17). Catalysed by phosphomethylpyrimidine synthase: A7J50_0479.
7. 4-Amino-2-methyl-5-(phosphooxymethyl)pyrimidine <=> 4-Amino-5-hydroxymethyl-2-methylpyrimidine diphosphate. ATP + 4-Amino-2-methyl-5-(phosphooxymethyl)pyrimidine <=> ADP + 4-Amino-5-hydroxymethyl-2-methylpyrimidine diphosphate (R04509, EC 2.7.4.7). Catalysed by hydroxymethylpyrimidine/phosphomethylpyrimidine kinase: A7J50_5114.
8. 4-Amino-5-hydroxymethyl-2-methylpyrimidine diphosphate + 2-(2-Carboxy-4-methylthiazol-5-yl)ethyl phosphate <=> Thiamin monophosphate. 4-Amino-5-hydroxymethyl-2-methylpyrimidine diphosphate + 2-(2-Carboxy-4-methylthiazol-5-yl)ethyl phosphate <=> Thiamin monophosphate + Diphosphate + CO2 (R10712, EC 2.5.1.3). Catalysed by thiamine-phosphate pyrophosphorylase: A7J50_5115.
9. Thiamin monophosphate <=> Thiamin diphosphate. ATP + Thiamin monophosphate <=> ADP + Thiamin diphosphate (R00617, EC 2.7.4.16). Catalysed by thiamine-monophosphate kinase: A7J50_5192.

[Reaction sequence 83]
1. L-Glutamine <=> Carbamoyl phosphate. 2 ATP + L-Glutamine + HCO3- + H2O <=> 2 ADP + Orthophosphate + L-Glutamate + Carbamoyl phosphate (R00575, EC 6.3.5.5). Catalysed by carbamoyl-phosphate synthase large subunit: A7J50_5011.
2. Carbamoyl phosphate <=> N-Carbamoyl-L-aspartate. Carbamoyl phosphate + L-Aspartate <=> Orthophosphate + N-Carbamoyl-L-aspartate (R01397, EC 2.1.3.2). Catalysed by aspartate carbamoyltransferase catalytic subunit: A7J50_5489.
3. N-Carbamoyl-L-aspartate <=> (S)-Dihydroorotate. (S)-Dihydroorotate + H2O <=> N-Carbamoyl-L-aspartate (R01993, EC 3.5.2.3). Catalysed by dihydroorotase: A7J50_1151, A7J50_5490, A7J50_5830.
4. (S)-Dihydroorotate <=> Orotate. (S)-Dihydroorotate + Quinone <=> Orotate + Hydroquinone (R01868, EC 1.3.5.2). Catalysed by dihydroorotate dehydrogenase: A7J50_4297.
5. Orotate + 5-Phospho-alpha-D-ribose 1-diphosphate <=> Orotidine 5'-phosphate. Orotidine 5'-phosphate + Diphosphate <=> Orotate + 5-Phospho-alpha-D-ribose 1-diphosphate (R01870, EC 2.4.2.10). Catalysed by orotate phosphoribosyltransferase: A7J50_5722.
6. Orotidine 5'-phosphate <=> UMP. Orotidine 5'-phosphate <=> UMP + CO2 (R00965, EC 4.1.1.23). Catalysed by orotidine-5'-phosphate decarboxylase: A7J50_1986.

[Reaction sequence 84 (genes listed for only part of it)]
1. L-Lysine <=> D-Lysine (R00460, EC 5.1.1.10). Catalysed by amino-acid racemase: A7J50_2994.
2. D-Lysine <=> 6-Amino-2-oxohexanoate. Reaction R13034. No gene is listed for this step.
3. 6-Amino-2-oxohexanoate <=> Delta1-Piperideine-2-carboxylate. 6-Amino-2-oxohexanoate <=> Delta1-Piperideine-2-carboxylate + H2O (R04175). Non-enzymatic.
4. Delta1-Piperideine-2-carboxylate <=> L-Pipecolate. L-Pipecolate + NADP+ <=> Delta1-Piperideine-2-carboxylate + NADPH + H+ (R02203, EC 1.5.1.21). Catalysed by delta1-piperideine-2-carboxylate reductase: A7J50_3234.
5. L-Pipecolate <=> (S)-2,3,4,5-Tetrahydropyridine-2-carboxylate. (S)-2,3,4,5-Tetrahydropyridine-2-carboxylate <=> L-Pipecolate (R08414). Catalysed by L-pipecolate oxidase: A7J50_0535.
6. (S)-2,3,4,5-Tetrahydropyridine-2-carboxylate <=> L-2-Aminoadipate 6-semialdehyde. Reaction R02317. No gene is listed for this step.
7. L-2-Aminoadipate 6-semialdehyde <=> L-2-Aminoadipate (R13037). Catalysed by L-aminoadipate-semialdehyde dehydrogenase: A7J50_0534.
8. L-2-Aminoadipate <=> 2-Oxoadipate. L-2-Aminoadipate + 2-Oxoglutarate <=> 2-Oxoadipate + L-Glutamate (R01939, EC 2.6.1.39). Catalysed by 2-aminoadipate transaminase: A7J50_4031; 2-aminoadipate transaminase: A7J50_4872.
9. 2-Oxoadipate <=> (R)-2-Hydroxyglutarate. 2-Oxoadipate + Oxygen <=> (R)-2-Hydroxyglutarate + CO2 (R13011, EC 1.13.11.93). Catalysed by 2-oxoadipate dioxygenase/decarboxylase: A7J50_2358.
10. (R)-2-Hydroxyglutarate <=> 2-Oxoglutarate. Reaction R13036. No gene is listed for this step.
11. 2-Oxoglutarate <=> Succinate. Reaction R12216. No gene is listed for this step.

[Reaction sequence 85 (genes listed for only part of it)]
1. L-Tryptophan <=> L-Formylkynurenine. L-Tryptophan + Oxygen <=> L-Formylkynurenine (R00678, EC 1.13.11.11). Catalysed by tryptophan 2,3-dioxygenase: A7J50_4944.
2. L-Formylkynurenine <=> L-Kynurenine. L-Formylkynurenine + H2O <=> Formate + L-Kynurenine (R01959, EC 3.5.1.9). Catalysed by arylformamidase: A7J50_4945.
3. L-Kynurenine <=> 3-Hydroxy-L-kynurenine. Reaction R01960. No gene is listed for this step.
4. 3-Hydroxy-L-kynurenine <=> 3-Hydroxyanthranilate. 3-Hydroxy-L-kynurenine + H2O <=> 3-Hydroxyanthranilate + L-Alanine (R02668, EC 3.7.1.3). Catalysed by kynureninase: A7J50_4933.
5. 3-Hydroxyanthranilate <=> 2-Amino-3-carboxymuconate semialdehyde. Reaction R02665. No gene is listed for this step.
6. 2-Amino-3-carboxymuconate semialdehyde <=> Quinolinate. Quinolinate + H2O <=> 2-Amino-3-carboxymuconate semialdehyde (R04293). Non-enzymatic.
7. Quinolinate <=> Nicotinate D-ribonucleotide. Reaction R03348 (A7J50_0800), as in step 3 of reaction sequence 36.
8. Nicotinate D-ribonucleotide <=> Deamino-NAD+. Reaction R03005 (A7J50_5142), as in step 4 of reaction sequence 36.
9. Deamino-NAD+ <=> NAD+. Reaction R00189 (A7J50_0531), as in step 5 of reaction sequence 36.

[Reaction sequence 86 (genes listed for only part of it)]
1. Glycine <=> L-Serine. Reaction R00945 (A7J50_5054, A7J50_5380), as in step 4 of reaction sequence 23.
2. L-Serine <=> Hydroxypyruvate. Reaction R00588. No gene is listed for this step.
3. Hydroxypyruvate <=> D-Glycerate. D-Glycerate + NAD+ <=> Hydroxypyruvate + NADH + H+ (R01388, EC 1.1.1.29, 1.1.1.81). Catalysed by glycerate dehydrogenase: A7J50_0921; glyoxylate/hydroxypyruvate/2-ketogluconate reductase: A7J50_0967.
4. D-Glycerate <=> 2-Phospho-D-glycerate. D-Glycerate + ATP <=> 2-Phospho-D-glycerate + ADP (R08572, EC 2.7.1.165). Catalysed by glycerate 2-kinase: A7J50_3000; glycerate 2-kinase: A7J50_1929.
5. 2-Phospho-D-glycerate <=> Phosphoenolpyruvate. Reaction R00658 (A7J50_1427), as in step 2 of reaction sequence 18.

The pathway described above: Metabolic pathways - Pseudomonas antarctica
KEGG pathway panr01100
